Pathway: Phosphotransferase system (PTS) - Leptospira borgpetersenii JB197
KEGG pathway lbj02060
Organism: Leptospira borgpetersenii JB197 (Prokaryotes > Bacteria > Spirochaetota > Leptospira)
The steps and any description are KEGG's general ones. This genome's genes are matched to them by orthology.
Class: Environmental Information Processing > Membrane transport

Interactions and regulation (reference wiring, genes placed by orthology)
  ptsA activates ptsH by phosphorylation.
  ptsH activates LBJ_2844 [srlE] by phosphorylation.
  LBJ_2844 [srlE] is linked to Sorbitol 6-phosphate (relation type not given).
  D-Sorbitol is linked to LBJ_2844 [srlE] (relation type not given).

Genes
  ptsA (LBJ_1314): Phosphoenolpyruvate--protein phosphatase [K08483; EC 2.7.3.9]
  ptsH (LBJ_1444): Phosphocarrier protein HPr-related [K02784]
  LBJ_2844: Hypothetical protein [K02782; EC 2.7.1.198]
